742766.3 (emmamglass/ProbioticsAndWomensHealth): Folate biosynthesis
Organism: Dysgonomonas gadei ATCC BAA-286
16 reactions and 19 genes.
The model file names no subsystems; reactions are grouped by the subsystem or pathway that their identifiers have in BiGG, VMH, KEGG or MetaCyc, so a group may be only a fragment of its pathway.
The model names genes by KEGG entries, such as dys:G7050_13085. These are probably homologs, not this organism's own genes.

- L-Glutamine + Chorismate <-> ADC + L-Glutamate in the cytosol. Aminodeoxychorismate Synthase (EC 2.6.1.85), encoded by dys:G7050_13085.
- ATP + L-Glutamate + Dihydropteroate -> ADP + Phosphate + H+ + Dihydrofolate in the cytosol. 7,8-dihydrofolate synthetase (EC 6.3.2.12, 6.3.2.17), encoded by dys:G7050_04160.
- ADC -> Pyruvate + H+ + ABEE in the cytosol. Aminodeoxychorismate Lyase (EC 4.1.3.38), encoded by dys:G7050_13090.
- ABEE + 2-Amino-4-hydroxy-6-hydroxymethyl-7-8-dihydropteridinediphosphate -> Dihydropteroate + PPi in the cytosol. (2-amino-4-hydroxy-7,8-dihydropteridin-6-yl)methyl-diphosphate:4-aminobenzoate 2-amino-4-hydroxydihydropteridine-6-methenyltransferase (EC 2.5.1.15), encoded by dys:G7050_00770.
- 6-hydroxymethyl dihydropterin + ABEE <-> H2O + Dihydropteroate in the cytosol. 2-Amino-4-hydroxy-6-hydroxymethyl-7,8-dihydropteridine:4- (EC 2.5.1.15), encoded by dys:G7050_00770.
- 2-amino-4-oxo-4,7-dihydro-3H-pyrrolo[2,3-d]pyrimidine-5-carboxylate + ATP + NH3 -> 7-Cyano-7-deazaguanine + H2O + ADP + Phosphate + H+ in the cytosol. 7-carboxy-7-carbaguanine:ammonia ligase (ADP-forming) (EC 6.3.4.20), encoded by dys:G7050_12950.
- H2O + GTP -> 8-amino-2,12,12-trihydroxy-4,4a,5a,6,9,10,11,11a,12,12a-decahydro-[1,3,2]dioxaphosphinino[4',5':5,6]pyrano[3,2-g]pteridine 2-oxide + PPi + H+ in the cytosol. Molybdenum Cofactor Biosynthesis Protein 1 (EC 4.1.99.18), encoded by dap:Dacet_2442 or mtuh:I917_06110 or cpaf:C6V80_03215.
- H2O + GTP -> Formamidopyrimidine nucleoside triphosphate + H+ in the cytosol. Gtp 8,9-Hydrolase (EC 3.5.4.16), encoded by hmr:Hipma_1247 or dys:G7050_06350 or wsu:WS2117.
- H2O + Formamidopyrimidine nucleoside triphosphate <-> 2,5-Diaminopyrimidine nucleoside triphosphate + Formate + H+ in the cytosol. Formamidopyrimidine Nucleoside Triphosphate Amidohydrolase (EC 3.5.4.16), encoded by hmr:Hipma_1247 or dys:G7050_06350 or wsu:WS2117.
- 2,5-Diaminopyrimidine nucleoside triphosphate <-> 2,5-Diamino-6-(5'-triphosphoryl-3',4'-trihydroxy-2'-oxopentyl)- amino-4-oxopyrimidine in the cytosol. 2,5-Diaminopyrimidine Nucleoside Triphosphate Mutase (EC 3.5.4.16), encoded by hmr:Hipma_1247 or dys:G7050_06350 or wsu:WS2117.
- 2,5-Diamino-6-(5'-triphosphoryl-3',4'-trihydroxy-2'-oxopentyl)- amino-4-oxopyrimidine -> H2O + 7,8-Dihydroneopterin 3'-triphosphate in the cytosol. 2-Amino-4-Hydroxy-6-(Erythro-1,2,3-Trihydroxypropyl) Dihydropteridine Triphosphate Hydrolase (EC 3.5.4.16), encoded by hmr:Hipma_1247 or dys:G7050_06350 or wsu:WS2117.
- 7,8-Dihydroneopterin 3'-triphosphate + 3 H2O -> Dihydroneopterin + 3 Phosphate + 2 H+ in the cytosol. 2-Amino-4-Hydroxy-6-(Erythro-1,2,3-Trihydroxypropyl) Dihydropteridine Triphosphate Phosphohydrolase (Alkaline Optimum) (EC 3.1.3.1), encoded by dys:G7050_03985 or fmr:Fuma_00998 or llm:llmg_1854 or dys:G7050_14385.
- Dihydroneopterin <-> Glycolaldehyde + 6-hydroxymethyl dihydropterin in the cytosol. Dihydroneopterin Aldolase (EC 4.1.2.25), encoded by dys:G7050_04030.
- ATP + 6-hydroxymethyl dihydropterin <-> AMP + 2 H+ + 2-Amino-4-hydroxy-6-hydroxymethyl-7-8-dihydropteridinediphosphate in the cytosol. 2-amino-4-hydroxy-6-hydroxymethyldihydropteridine diphosphokinase (EC 2.7.6.3), encoded by dys:G7050_16740 or dys:G7050_12120.
- 7,8-Dihydroneopterin 3'-triphosphate <-> Triphosphate + 6-Pyruvoyltetrahydropterin in the cytosol. 2-Amino-4-Hydroxy-6-(Erythro-1,2,3-Trihydroxypropyl) Dihydropteridine Triphosphate Lyase (EC 4.2.3.12), encoded by dys:G7050_09200.
- H2O + 7,8-Dihydroneopterin 3'-triphosphate <-> 2-amino-4-oxo-3,4,5,6,7,8-hexahydropteridine-6-carboxylate + H+ + Acetaldehyde + Triphosphate in the cytosol. 7,8-Dihydroneopterin 3'-Triphosphate Acetaldehyde-Lyase (6-Carboxy-5,6,7,8-Tetrahydropterin And Triphosphate-Forming) (EC 4.1.2.50), encoded by dys:G7050_09200.